inosine 5'-phosphate degradation in an organism or community that the file does not name
Subsystem of R_gnavus (DriesClose/Validation-PaRMMoSaHN), a genome-scale metabolic model of an organism or community that the file does not name. It holds 30 reactions and 9 genes.

reaction | equation | compartment | EC | gene rule | PMID
Adenosine 5'-monophosphate phosphohydrolase | H2O + AMP -> Phosphate + Adenosine | cytosol | 3.1.3.5 | BPNJPA_06165 | -
Adenosine:phosphate alpha-D-ribosyltransferase | Phosphate + Adenosine <-> Adenine + Ribose 1-phosphate | cytosol | 2.4.2.1 | BPNJPA_00385 or BPNJPA_04320 | -
Deoxyadenosine:orthophosphate ribosyltransferase | Phosphate + Deoxyadenosine <-> Adenine + deoxyribose-1-phosphate | cytosol | 2.4.2.1 | BPNJPA_00385 or BPNJPA_04320 | -
Deoxyguanosine:orthophosphate ribosyltransferase | Phosphate + Deoxyguanosine <-> Guanine + deoxyribose-1-phosphate | cytosol | 2.4.2.2, 2.4.2.4 | BPNJPA_00385 or BPNJPA_00405 or BPNJPA_04320 | -
guanosine:phosphate alpha-D-ribosyltransferase | Phosphate + Guanosine <-> Ribose 1-phosphate + Guanine | cytosol | 2.4.2.1 | BPNJPA_00385 or BPNJPA_04320 | -
inosine:phosphate alpha-D-ribosyltransferase | Phosphate + Inosine <-> Ribose 1-phosphate + HYXN | cytosol | 2.4.2.1 | BPNJPA_00385 or BPNJPA_04320 | -
hypoxanthine:NAD+ oxidoreductase | H2O + NAD + HYXN <-> H+ + NADH + XAN | cytosol | 1.17.1.4, 1.1.1.204 | BPNJPA_10795 and (BPNJPA_10800 or BPNJPA_11480 or BPNJPA_11975) | -
xanthine:NAD+ oxidoreductase | H2O + NAD + XAN <-> H+ + NADH + Urate | cytosol | 1.17.1.4, 1.1.1.204 | BPNJPA_10795 and (BPNJPA_10800 or BPNJPA_11480 or BPNJPA_11975) | -
Deoxyinosine:orthophosphate ribosyltransferase | Phosphate + Deoxyinosine <-> HYXN + deoxyribose-1-phosphate | cytosol | 2.4.2.2, 2.4.2.4 | BPNJPA_00385 or BPNJPA_00405 or BPNJPA_04320 | -
deoxyuridine:orthophosphate 2-deoxy-D-ribosyltransferase | Phosphate + Deoxyuridine <-> Uracil + deoxyribose-1-phosphate | cytosol | 2.4.2.2, 2.4.2.4 | BPNJPA_00385 or BPNJPA_00405 or BPNJPA_04320 | -
purine-nucleoside:phosphate ribosyltransferase | Phosphate + Nebularine <-> Ribose 1-phosphate + Purine | cytosol | 2.4.2.1 | BPNJPA_00385 or BPNJPA_04320 | -
Cytidine-5'-monophosphate phosphohydrolase | H2O + CMP -> Phosphate + Cytidine | cytosol | 3.1.3.5 | BPNJPA_06165 | -
Uridine 5'-monophosphate phosphohydrolase | H2O + UMP -> Phosphate + Uridine | cytosol | 3.1.3.5 | BPNJPA_06165 | -
Inosine 5'-monophosphate phosphohydrolase | H2O + IMP -> Phosphate + Inosine | cytosol | 3.1.3.5 | BPNJPA_06165 | -
IMP:NAD+ oxidoreductase | H2O + NAD + IMP <-> H+ + NADH + XMP | cytosol | 1.1.1.205, 1.2.1.14 | BPNJPA_11760 | -
Xanthosine 5'-phosphate phosphohydrolase | H2O + XMP -> Phosphate + Xanthosine | cytosol | 3.1.3.5 | BPNJPA_06165 | -
Xanthosine:orthophosphate ribosyltransferase | Phosphate + Xanthosine -> Ribose 1-phosphate + XAN | cytosol | 2.4.2.1 | BPNJPA_00385 or BPNJPA_04320 | -
Guanosine 5'-monophosphate phosphohydrolase | H2O + GMP -> Phosphate + Guanosine | cytosol | 3.1.3.5 | BPNJPA_06165 | -
Thymidylate 5'-phosphohydrolase | H2O + dTMP -> Phosphate + Thymidine | cytosol | 3.1.3.5 | BPNJPA_06165 | -
2'-Deoxycytidine 5'-monophosphate phosphohydrolase | H2O + dCMP -> Phosphate + Deoxycytidine | cytosol | 3.1.3.5 | BPNJPA_06165 | -
2'-Deoxyguanosine 5'-monophosphate phosphohydrolase | H2O + dGMP -> Phosphate + Deoxyguanosine | cytosol | 3.1.3.5 | BPNJPA_06165 | -
2'-Deoxyadenosine 5'-monophosphate phosphohydrolase | H2O + dAMP -> Phosphate + Deoxyadenosine | cytosol | 3.1.3.5 | BPNJPA_06165 | -
2'-Deoxyuridine 5'-monophosphate phosphohydrolase | H2O + dUMP -> Phosphate + Deoxyuridine | cytosol | 3.1.3.5 | BPNJPA_06165 | -
Nicotinamide ribonucleotide phosphohydrolase | H2O + Nicotinamide ribonucleotide -> Phosphate + N-Ribosylnicotinamide | cytosol | 3.1.3.5 | BPNJPA_06165 | -
N-Ribosylnicotinamide:orthophosphate ribosyltransferase | Phosphate + N-Ribosylnicotinamide -> H+ + Ribose 1-phosphate + Nicotinamide | cytosol | 2.4.2.1 | BPNJPA_00385 or BPNJPA_04320 | -
Nicotinate D-ribonucleotide phosphohydrolase | H2O + Nicotinate ribonucleotide -> Phosphate + Nicotinate D-ribonucleoside | cytosol | 3.1.3.5 | BPNJPA_06165 | -
Nicotinate D-ribonucleoside:orthophosphate ribosyltransferase | Phosphate + Nicotinate D-ribonucleoside -> H+ + Ribose 1-phosphate + Niacin | cytosol | 2.4.2.1 | BPNJPA_00385 or BPNJPA_04320 | -
5'-ribonucleotide phosphohydrolase | H2O + 5'-Ribonucleotide -> Phosphate + H+ + Ribonucleoside | cytosol | 3.1.3.5 | BPNJPA_06165 | -
5'-nucleotidase (dIMP) | H2O + dIMP -> Phosphate + Deoxyinosine | cytosol | 3.1.3.5 | BPNJPA_06165 | -
6-thioinosine 5'-monophosphate:NAD+ oxidoreductase | H2O + NAD + 6-Thioinosine 5'-monophosphate <-> H+ + NADH + 6-Thioxanthine 5'-monophosphate | cytosol | 1.1.1.205, 1.2.1.14 | BPNJPA_11760 | -